536232.3 (emmamglass/PATHGENN): Glyoxylate and dicarboxylate metabolism
Organism: Clostridium botulinum A2 str. Kyoto
8 reactions and 20 genes.
The model file names no subsystems; reactions are grouped by the subsystem or pathway that their identifiers have in BiGG, VMH, KEGG or MetaCyc, so a group may be only a fragment of its pathway.
The model names genes by KEGG entries, such as cby:CLM_1164. These are probably homologs, not this organism's own genes.

1. (S)-2-Hydroxy-Acid Oxidase, EC 1.1.3.15
   O2 + Glycolate => H2O2 + Glyoxalate  (cytosol)
   Genes: cby:CLM_1164 or bts:Btus_1991

2. 2-Keto-4-Hydroxyglutaric Aldolase, EC 4.1.3.16, 4.1.3.42
   4-Hydroxy-2-oxoglutarate <=> Pyruvate + Glyoxalate  (cytosol)
   Genes: cby:CLM_0350 or ksk:KSE_64910

3. Aminomethyltransferase, EC 1.4.4.2, 1.8.1.4, 2.1.2.10
   NAD + Glycine + Tetrahydrofolate <=> NADH + CO2 + NH3 + 5-10-Methylenetetrahydrofolate  (cytosol)
   Genes: cby:CLM_0818 or cby:CLM_0815 or cby:CLM_0816 or cby:CLM_0819 or cby:CLM_1875 or cby:CLM_0817

4. (2S)-ethylmalonyl-CoA epimerase, EC 5.1.99.1
   Ethylmalonyl-CoA <=> (2R)-ethylmalonyl-CoA  (cytosol)
   Genes: ast:Asulf_00513

5. Oxalate Decarboxylase, EC 4.1.1.2
   Oxalate + H+ => CO2 + Formate  (cytosol)
   Genes: cby:CLM_1003

6. Nad+ Oxidoreductase, EC 1.17.1.9, 1.2.1.2
   NAD + Formate => NADH + CO2  (cytosol)
   Genes: psel:GM415_09520 or aak:AA2016_5393 or tos:Theos_1375 or npp:PP1Y_AT21369 or sul:SYO3AOP1_0029 or tbc:A0O31_00025

7. CAT, EC 1.11.1.21, 1.11.1.6
   2 H2O2 => 2 H2O + O2  (cytosol)
   Genes: rsa:RSal33209_0845

8. Hydroxypyruvate Aldose-Ketose-Isomerase, EC 5.3.1.22
   Hydroxypyruvate <=> Tartronate semialdehyde  (cytosol)
   Genes: cld:CLSPO_c21710

Genes: cby:CLM_1164, bts:Btus_1991, cby:CLM_0818, cby:CLM_0815, cby:CLM_0816, cby:CLM_0819, cby:CLM_1875, cby:CLM_0817, cby:CLM_0350, ksk:KSE_64910, ast:Asulf_00513, cby:CLM_1003, psel:GM415_09520, aak:AA2016_5393, tos:Theos_1375, npp:PP1Y_AT21369, sul:SYO3AOP1_0029, tbc:A0O31_00025, rsa:RSal33209_0845, cld:CLSPO_c21710